One subsystem of Path2Models BMID000000142350, a genome-scale metabolic model of Megamonas hypermegale ART12/1: 1 reaction and 1 gene.
The model assigns no subsystems; reactions are grouped by the KEGG pathway of their KEGG reaction, so a group may be only a fragment of its pathway. Arrows are two-way because the pipeline did not curate directions.

reaction | equation | compartment | EC | gene rule | PMID
delta2-isopentenyl-diphosphate:tRNA isopentenyltransferase | Dimethylallyl diphosphate + polynucleotide <=> diphosphate(3-) + tRNA containing 6-isopentenyladenosine | intracellular | 2.5.1.75, 2.5.1.8 | MHY_09650 | -

Subsystem: Zeatin biosynthesis